Pathway: Drug metabolism - other enzymes - Mycobacterium avium subsp. paratuberculosis K-10
KEGG pathway mpa00983
Organism: Mycobacterium avium subsp. paratuberculosis K-10 (Prokaryotes > Bacteria > Actinomycetota > Mycobacterium)
Genes are placed on KEGG's reference pathway by orthology. The organism may not use every step.
Class: Metabolism > Xenobiotics biodegradation and metabolism

Reactions:
* 5'-Deoxy-5-fluorocytidine => Doxifluridine (JP19/INN). 5'-Deoxy-5-fluorocytidine + H2O <=> 5'-Deoxy-5-fluorouridine + Ammonia (R08221, EC 3.5.4.5). Catalysed by cytidine deaminase: cdd (MAP_3440c).
* Doxifluridine (JP19/INN) => Fluorouracil (JP19/USP/INN). 5'-Deoxy-5-fluorouridine + Orthophosphate <=> 5-FU + 5-Deoxyribose-1-phosphate (R08222, EC 2.4.2.4). Catalysed by thymidine phosphorylase: deoA (MAP_3439c).
* 5-Fluorodeoxyuridine diphosphate => 5-Fluorodeoxyuridine triphosphate. ATP + 5-Fluorodeoxyuridine diphosphate <=> ADP + 5-Fluorodeoxyuridine triphosphate (R11895, EC 2.7.4.6). Catalysed by nucleoside-diphosphate kinase: ndkA (MAP_2268c).
* 5-Fluorodeoxyuridine triphosphate => 5-Fluorodeoxyuridine monophosphate. 5-Fluorodeoxyuridine triphosphate + H2O <=> 5-Fluorodeoxyuridine monophosphate + Diphosphate (R11896, EC 3.6.1.23). Catalysed by dUTP diphosphatase: dut (MAP_2814c).
* 5-Fluorouridine diphosphate => 5-Fluorouridine triphosphate. ATP + 5-Fluorouridine diphosphate <=> ADP + 5-Fluorouridine triphosphate (R11894, EC 2.7.4.6). Catalysed by nucleoside-diphosphate kinase: ndkA.
* Fluorouracil (JP19/USP/INN) <=> Floxuridine (USP/INN). 5-FU + 2-Deoxy-D-ribose 1-phosphate <=> 5-Fluorodeoxyuridine + Orthophosphate (R08230, EC 2.4.2.4). Catalysed by thymidine phosphorylase: deoA.
* 6-Methylmercaptopurine => 6-Methylthiopurine 5'-monophosphate ribonucleotide. 6-Methylmercaptopurine + 5-Phospho-alpha-D-ribose 1-diphosphate <=> 6-Methylthiopurine 5'-monophosphate ribonucleotide + Diphosphate (R08238, EC 2.4.2.8). Catalysed by hypoxanthine phosphoribosyltransferase: hpt (MAP_0439).
* Mercaptopurine (INN) => 6-Thioinosine-5'-monophosphate. 6-Mercaptopurine + 5-Phospho-alpha-D-ribose 1-diphosphate <=> 6-Thioinosine-5'-monophosphate + Diphosphate (R08237, EC 2.4.2.8). Catalysed by hypoxanthine phosphoribosyltransferase: hpt.
* 6-Thioinosine-5'-monophosphate => 6-Thioxanthine 5'-monophosphate. 6-Thioinosine-5'-monophosphate + NAD+ + H2O <=> 6-Thioxanthine 5'-monophosphate + NADH + H+ (R08240, EC 1.1.1.205). Catalysed by IMP dehydrogenase: guaB2 (MAP_4278), guaB3 (MAP_4279).
* 6-Thioxanthine 5'-monophosphate => 6-Thioguanosine monophosphate. 6-Thioxanthine 5'-monophosphate + ATP + L-Glutamine + H2O <=> 6-Thioguanosine monophosphate + AMP + Diphosphate + L-Glutamate (R08244, EC 6.3.5.2). Catalysed by GMP synthase (glutamine-hydrolysing): guaA (MAP_3489c).
* 6-Mercaptopurine ribonucleoside triphosphate => 6-Thioinosine-5'-monophosphate. 6-Mercaptopurine ribonucleoside triphosphate + H2O <=> 6-Thioinosine-5'-monophosphate + Diphosphate (R08243, EC 3.6.1.66). Catalysed by XTP/dITP diphosphohydrolase: MAP_2420c.
* Tioguanine (INN) => 6-Thioguanosine monophosphate. Thioguanine + 5-Phospho-alpha-D-ribose 1-diphosphate <=> 6-Thioguanosine monophosphate + Diphosphate (R08245, EC 2.4.2.8). Catalysed by hypoxanthine phosphoribosyltransferase: hpt.
* Isoniazid (JP19/USP/INN) => N-Acetylisoniazid. Acetyl-CoA + Isoniazid <=> CoA + N-Acetylisoniazid (R08248, EC 2.3.1.5). Catalysed by arylamine N-acetyltransferase: nhoA (MAP_0501).
* Acetylhydrazine => N,N'-Diacetylhydrazine. Acetyl-CoA + Acetylhydrazine <=> CoA + N,N'-Diacetylhydrazine (R08250, EC 2.3.1.5). Catalysed by arylamine N-acetyltransferase: nhoA.
* Hydrazine => Acetylhydrazine. Acetyl-CoA + Hydrazine <=> CoA + Acetylhydrazine (R11902, EC 2.3.1.5). Catalysed by arylamine N-acetyltransferase: nhoA.
* Isoniazid (JP19/USP/INN) => Isonicotinoyl radical. Isoniazid + Hydrogen peroxide <=> Isonicotinoyl radical + Diimine + 2 H2O (R11906, EC 1.11.1.21). Catalysed by catalase-peroxidase: katG (MAP_1668c).
